BPE_RA11 (Devlin-Moyer/macaw): UMP biosynthesis III
Organism: an organism or community that the file does not name
4 reactions and 7 genes.

- 2 ATP + L-glutamine + hydrogencarbonate + H2O -> 2 ADP + carbamoyl phosphate + L-glutamate + 2 H+ + phosphate in the system. carbamoyl phosphate synthase;carbamoyl-phosphate synthetase;glutamine-dependent carbamoyl-phosphate synthase;carbamoyl-phosphate synthase (glutamine-hydrolysing);carbamoyl phosphate synthetase (EC 6.3.5.5), encoded by BP1452 or BP1453.
- carbamoyl phosphate + L-aspartate <-> N-carbamoyl-L-aspartate + H+ + phosphate in the system. aspartate carbamoyltransferase;aspartate transcarbamylase (EC 2.1.3.2), encoded by BP0321 or BP2562.
- (S)-dihydroorotate + H2O <-> N-carbamoyl-L-aspartate + H+ in the system. dihydrooratase;dihydroorotase (EC 3.5.2.3), encoded by BP0322 or BP3035.
- orotidine 5'-phosphate + diphosphate <-> orotate + 5-phospho-alpha-D-ribose 1-diphosphate in the system. orotate phosphoribosyltransferase (EC 2.4.2.10), encoded by BP0370.